peptidoglycan recycling I in Isoalcanivorax pacificus
Subsystem of Alcanivorax-pacificus (paromita98/RECONSTRUCTION-OF-GENOME-SCALE-METABOLIC-MODEL), a genome-scale metabolic model of Isoalcanivorax pacificus. It holds 20 reactions and 6 genes.

- H2O + Chitobiose → 2 N-Acetyl-D-glucosamine in the cytosol. chitobiose N-acetylglucosaminohydrolase (EC 3.2.1.52, 3.2.1.29, 3.2.1.30), encoded by NZ_CP004387_1_2254405_2253464.
- D-Glucosamine1-phosphate ⇌ D-Glucosamine phosphate in the cytosol. D-Glucosamine 1-phosphate 1,6-phosphomutase (EC 5.4.2.10), encoded by NZ_CP004387_1_3705878_3704544.
- H2O + GA2 → N-Acetyl-D-chondrosamine + LacCer in the cytosol. beta-D-Galactosyl-1,4-beta-D-glucosylceramide N-acetylhexosaminohydrolase (EC 3.2.1.52, 3.2.1.29, 3.2.1.30), encoded by NZ_CP004387_1_2254405_2253464.
- H2O + N-Acetylmuramoyl-Ala ⇌ L-Alanine + N-Acetyl-D-muramoate in the cytosol. N-Acetylmuramoyl-Ala amidohydrolase (EC 3.5.1.28, 3.4.19.10), encoded by NZ_CP004387_1_1057874_1058434.
- H2O + Globoside → N-Acetyl-D-chondrosamine + Trihexosylceramide in the cytosol. Trihexosylceramide N-acetylhexosaminohydrolase (EC 3.2.1.52, 3.2.1.29, 3.2.1.30), encoded by NZ_CP004387_1_2254405_2253464.
- Acetyl-CoA + D-Glucosamine1-phosphate → H+ + CoA + N-Acetyl-D-glucosamine1-phosphate in the cytosol. Acetyl-CoA:D-glucosamine-1-phosphate N-acetyltransferase (EC 2.3.1.157), encoded by NZ_CP004387_1_4085842_4084487.
- UTP + N-Acetyl-D-glucosamine1-phosphate ⇌ PPi + UDP-N-acetylglucosamine in the cytosol. UTP:N-acetyl-alpha-D-glucosamine-1-phosphate uridylyltransferase (EC 2.7.7.23), encoded by NZ_CP004387_1_4085842_4084487.
- Phosphoenolpyruvate + UDP-N-acetylglucosamine → Phosphate + UDP-N-acetylglucosamine enolpyruvate in the cytosol. Phosphoenolpyruvate:UDP-N-acetyl-D-glucosamine 1-carboxyvinyl-transferase (EC 2.5.1.7), encoded by NZ_CP004387_1_974453_975712.
- H+ + NADH + UDP-N-acetylglucosamine enolpyruvate → NAD + UDP-MurNAc in the cytosol. UDP-N-acetylmuramate:NADP+ oxidoreductase (EC 1.3.1.98, 1.1.1.158), encoded by NZ_CP004387_1_2214777_2213773.
- H+ + NADPH + UDP-N-acetylglucosamine enolpyruvate → NADP + UDP-MurNAc in the cytosol. UDP-N-acetylmuramate:NADP+ oxidoreductase (EC 1.3.1.98, 1.1.1.158), encoded by NZ_CP004387_1_2214777_2213773.
- H2O + GM2 → N-Acetyl-D-chondrosamine + GM3 in the cytosol. N-Acetyl-D-galactosaminyl-(N-acetylneuraminyl)-D-galactosyl-D- glucosylceramide N-acetylhexosaminohydrolase (EC 3.2.1.52, 3.2.1.29, 3.2.1.30), encoded by NZ_CP004387_1_2254405_2253464.
- H2O + two disacharide linked murein units, pentapeptide crosslinked tetrapeptide (A2pm->D-ala) (middle of chain) ⇌ Ala-Ala + two disacharide linked murein units, tripeptide crosslinked tetrapeptide (A2pm->D-ala) (middle of chain) in the cytosol. murein L,D-carboxypeptidase (murein5px4p) (periplasm) (EC 3.4.17.13), no gene assigned.
- H2O + two linked disacharide pentapeptide murein units (uncrosslinked, middle of chain) ⇌ Ala-Ala + two linked disacharide pentapeptide and tripeptide murein units (uncrosslinked, middle of chain) in the cytosol. murein L,D-carboxypeptidase (murein5p5p) (periplasm) (EC 3.4.17.13), no gene assigned.
- H2O + two linked disacharide tetrapeptide murein units (uncrosslinked, middle of chain) ⇌ D-Alanine + two linked disacharide tetrapeptide and tripeptide murein units (uncrosslinked, middle of chain) in the cytosol. murein L,D-carboxypeptidase (murein4p4p) (periplasm) (EC 3.4.17.13), no gene assigned.
- H2O + two linked disacharide tetrapeptide and tripeptide murein units (uncrosslinked, middle of chain) ⇌ D-Alanine + two linked disacharide tripeptide murein units (uncrosslinked, middle of chain) in the cytosol. murein L,D-carboxypeptidase (murein4p3p) (periplasm) (EC 3.4.17.13), no gene assigned.
- H2O + two disacharide linked murein units, pentapeptide corsslinked tripeptide (A2pm->A2pm) (middle of chain) → Ala-Ala + two disacharide linked murein units, tripeptide crosslinked tripeptide (A2pm->A2pm) (middle of chain) in the cytosol. murein L,D-carboxypeptidase (murein5px3p) (periplasm) (EC 3.4.17.13), no gene assigned.
- H2O + Chitobiose → 2 N-Acetyl-beta-D-glucosamine in the cytosol. chitobiose N-acetylglucosaminohydrolase (EC 3.2.1.52, 3.2.1.29, 3.2.1.30), encoded by NZ_CP004387_1_2254405_2253464.
- H2O + GA2 → LacCer + N-Acetyl-beta-D-galactosamine in the cytosol. beta-D-Galactosyl-1,4-beta-D-glucosylceramide N-acetylhexosaminohydrolase (EC 3.2.1.52, 3.2.1.29, 3.2.1.30), encoded by NZ_CP004387_1_2254405_2253464.
- H2O + Globoside → Trihexosylceramide + N-Acetyl-beta-D-galactosamine in the cytosol. Trihexosylceramide N-acetylhexosaminohydrolase (EC 3.2.1.52, 3.2.1.29, 3.2.1.30), encoded by NZ_CP004387_1_2254405_2253464.
- H2O + GM2 → GM3 + N-Acetyl-beta-D-galactosamine in the cytosol. N-Acetyl-D-galactosaminyl-(N-acetylneuraminyl)-D-galactosyl-D- glucosylceramide N-acetylhexosaminohydrolase (EC 3.2.1.52, 3.2.1.29, 3.2.1.30), encoded by NZ_CP004387_1_2254405_2253464.